Pathway: Biosynthesis of secondary metabolites - Parolsenella catena (part 1 of 2)
KEGG pathway pcat01110
Organism: Parolsenella catena (Prokaryotes > Bacteria > Actinomycetota > Parolsenella)
The steps and any description are KEGG's general ones. This genome's genes are matched to them by orthology.
Class: Pathway map

Threonine biosynthesis, aspartate => homoserine => threonine (module M00018, complete in this genome)
Step 1: L-Aspartate <=> 4-Phospho-L-aspartate. ATP + L-Aspartate <=> ADP + 4-Phospho-L-aspartate (R00480, EC 2.7.2.4). Catalysed by aspartate kinase: lysC (Pcatena_11080).
Step 2: 4-Phospho-L-aspartate <=> L-Aspartate 4-semialdehyde. L-Aspartate 4-semialdehyde + Orthophosphate + NADP+ <=> 4-Phospho-L-aspartate + NADPH + H+ (R02291, EC 1.2.1.11). Catalysed by aspartate-semialdehyde dehydrogenase: asd (Pcatena_11070).
Step 3: L-Aspartate 4-semialdehyde <=> L-Homoserine. L-Homoserine + NAD+ <=> L-Aspartate 4-semialdehyde + NADH + H+ (R01773, EC 1.1.1.3). Catalysed by homoserine dehydrogenase: thrA (Pcatena_13620). Alternatively: L-Homoserine + NADP+ <=> L-Aspartate 4-semialdehyde + NADPH + H+ (R01775, EC 1.1.1.3). Catalysed by homoserine dehydrogenase: thrA.
Step 4: L-Homoserine <=> O-Phospho-L-homoserine. ATP + L-Homoserine <=> ADP + O-Phospho-L-homoserine (R01771, EC 2.7.1.39). Catalysed by homoserine kinase: thrB (Pcatena_11100).
Step 5: O-Phospho-L-homoserine <=> L-Threonine. O-Phospho-L-homoserine + H2O <=> L-Threonine + Orthophosphate (R01466, EC 4.2.3.1). Catalysed by threonine synthase: thrC (Pcatena_11090).

Pantothenate biosynthesis, valine/L-aspartate => pantothenate (module M00119, complete in this genome)
Step 1: L-Valine <=> 3-Methyl-2-oxobutanoic acid. L-Valine + 2-Oxoglutarate <=> 3-Methyl-2-oxobutanoic acid + L-Glutamate (R01214, EC 2.6.1.42). Catalysed by branched-chain amino acid aminotransferase: ilvE (Pcatena_05630).
Step 2: 3-Methyl-2-oxobutanoic acid <=> 2-Dehydropantoate. 5,10-Methylenetetrahydrofolate + 3-Methyl-2-oxobutanoic acid + H2O <=> Tetrahydrofolate + 2-Dehydropantoate (R01226, EC 2.1.2.11). Catalysed by 3-methyl-2-oxobutanoate hydroxymethyltransferase: panB (Pcatena_09590).
Step 3: 2-Dehydropantoate <=> (R)-Pantoate. (R)-Pantoate + NADP+ <=> 2-Dehydropantoate + NADPH + H+ (R02472, EC 1.1.1.169). Catalysed by 2-dehydropantoate 2-reductase: Pcatena_04840.
Step 4: New starting compound: L-Aspartate <=> beta-Alanine. L-Aspartate <=> beta-Alanine + CO2 (R00489, EC 4.1.1.11). Catalysed by aspartate 1-decarboxylase: panD (Pcatena_09650).
Step 5: (R)-Pantoate + beta-Alanine <=> Pantothenate. ATP + (R)-Pantoate + beta-Alanine <=> AMP + Diphosphate + Pantothenate (R02473, EC 6.3.2.1). Catalysed by pantoate--beta-alanine ligase: panC (Pcatena_09600).

Leucine biosynthesis, 2-oxoisovalerate => 2-oxoisocaproate (module M00432, complete in this genome)
Step 1: 3-Methyl-2-oxobutanoic acid + Acetyl-CoA <=> alpha-Isopropylmalate. alpha-Isopropylmalate + CoA <=> Acetyl-CoA + 3-Methyl-2-oxobutanoic acid + H2O (R01213, EC 2.3.3.13). Catalysed by 2-isopropylmalate synthase: leuA (Pcatena_02730).
Step 2: alpha-Isopropylmalate <=> (2R,3S)-3-Isopropylmalate. alpha-Isopropylmalate <=> 2-Isopropylmaleate + H2O (R03968, EC 4.2.1.33). Catalysed by 3-isopropylmalate/(R)-2-methylmalate dehydratase large subunit: leuC (Pcatena_02740); 3-isopropylmalate/(R)-2-methylmalate dehydratase small subunit: leuD (Pcatena_02750). Then: (2R,3S)-3-Isopropylmalate <=> 2-Isopropylmaleate + H2O (R04001, EC 4.2.1.33). Catalysed by 3-isopropylmalate/(R)-2-methylmalate dehydratase large subunit: leuC; 3-isopropylmalate/(R)-2-methylmalate dehydratase small subunit: leuD.
Step 3: (2R,3S)-3-Isopropylmalate => 4-Methyl-2-oxopentanoate. (2R,3S)-3-Isopropylmalate + NAD+ <=> (2S)-2-Isopropyl-3-oxosuccinate + NADH + H+ (R04426, EC 1.1.1.85). Catalysed by 3-isopropylmalate dehydrogenase: leuB_1 (Pcatena_02760). Then: 4-Methyl-2-oxopentanoate + CO2 <=> (2S)-2-Isopropyl-3-oxosuccinate (R01652). Non-enzymatic.

dTDP-L-Rha biosynthesis, Glc-1P => dTDP-L-Rha (module M00793, complete in this genome)
Step 1: D-Glucose 1-phosphate <=> dTDP-glucose. dTTP + D-Glucose 1-phosphate <=> Diphosphate + dTDP-glucose (R02328, EC 2.7.7.24). Catalysed by glucose-1-phosphate thymidylyltransferase: rfbA_1 (Pcatena_08840), rfbA_2 (Pcatena_12100).
Step 2: dTDP-glucose <=> dTDP-4-oxo-6-deoxy-D-glucose. dTDP-glucose <=> dTDP-4-oxo-6-deoxy-D-glucose + H2O (R06513, EC 4.2.1.46). Catalysed by dTDP-glucose 4,6-dehydratase: rfbB_1 (Pcatena_12000), rfbB_2 (Pcatena_12090).
Step 3: dTDP-4-oxo-6-deoxy-D-glucose <=> dTDP-4-dehydro-beta-L-rhamnose (R06514, EC 5.1.3.13). Catalysed by dTDP-4-dehydrorhamnose 3,5-epimerase: rfbC (Pcatena_12080).
Step 4: dTDP-4-dehydro-beta-L-rhamnose <=> dTDP-L-rhamnose. dTDP-L-rhamnose + NADP+ <=> dTDP-4-dehydro-beta-L-rhamnose + NADPH + H+ (R02777, EC 1.1.1.133). Catalysed by dTDP-4-dehydrorhamnose reductase: Pcatena_00380.

Cysteine biosynthesis, serine => cysteine (module M00021, complete in this genome)
Step 1: L-Serine <=> O-Acetyl-L-serine. L-Serine + Acetyl-CoA <=> O-Acetyl-L-serine + CoA (R00586, EC 2.3.1.30). Catalysed by serine O-acetyltransferase: cysE (Pcatena_01680).
Step 2: O-Acetyl-L-serine + Hydrogen sulfide <=> L-Cysteine. O-Acetyl-L-serine + Hydrogen sulfide <=> L-Cysteine + Acetate (R00897, EC 2.5.1.47). Catalysed by cysteine synthase: cysK (Pcatena_03200).

C5 isoprenoid biosynthesis, non-mevalonate pathway (module M00096, partly present)
Step 1: D-Glyceraldehyde 3-phosphate + Pyruvate <=> 1-Deoxy-D-xylulose 5-phosphate. Pyruvate + D-Glyceraldehyde 3-phosphate <=> 1-Deoxy-D-xylulose 5-phosphate + CO2 (R05636, EC 2.2.1.7). Catalysed by 1-deoxy-D-xylulose-5-phosphate synthase: dxs (Pcatena_03740).
Step 2: 1-Deoxy-D-xylulose 5-phosphate <=> 2-C-Methyl-D-erythritol 4-phosphate. 2-C-Methyl-D-erythritol 4-phosphate + NADP+ <=> 1-Deoxy-D-xylulose 5-phosphate + NADPH + H+ (R05688, EC 1.1.1.267). Catalysed by 1-deoxy-D-xylulose-5-phosphate reductoisomerase: dxr (Pcatena_08210).
Step 3: 2-C-Methyl-D-erythritol 4-phosphate <=> 4-(Cytidine 5'-diphospho)-2-C-methyl-D-erythritol. 2-C-Methyl-D-erythritol 4-phosphate + CTP <=> 4-(Cytidine 5'-diphospho)-2-C-methyl-D-erythritol + Diphosphate (R05633, EC 2.7.7.60). Catalysed by 2-C-methyl-D-erythritol 4-phosphate cytidylyltransferase: ispD (Pcatena_01660).
Step 4: 4-(Cytidine 5'-diphospho)-2-C-methyl-D-erythritol <=> 2-Phospho-4-(cytidine 5'-diphospho)-2-C-methyl-D-erythritol. 4-(Cytidine 5'-diphospho)-2-C-methyl-D-erythritol + ATP <=> 2-Phospho-4-(cytidine 5'-diphospho)-2-C-methyl-D-erythritol + ADP (R05634, EC 2.7.1.148). Catalysed by 4-diphosphocytidyl-2-C-methyl-D-erythritol kinase: Pcatena_13400.
Step 5: 2-Phospho-4-(cytidine 5'-diphospho)-2-C-methyl-D-erythritol <=> 2-C-Methyl-D-erythritol 2,4-cyclodiphosphate. 2-Phospho-4-(cytidine 5'-diphospho)-2-C-methyl-D-erythritol <=> 2-C-Methyl-D-erythritol 2,4-cyclodiphosphate + CMP (R05637, EC 4.6.1.12). Catalysed by 2-C-methyl-D-erythritol 2,4-cyclodiphosphate synthase: ispF (Pcatena_01670).
Step 6: 2-C-Methyl-D-erythritol 2,4-cyclodiphosphate <=> 1-Hydroxy-2-methyl-2-butenyl 4-diphosphate. 2-C-Methyl-D-erythritol 2,4-cyclodiphosphate + 2 Reduced ferredoxin <=> 1-Hydroxy-2-methyl-2-butenyl 4-diphosphate + H2O + 2 Oxidized ferredoxin (R08689, EC 1.17.7.1). Catalysed by (E)-4-hydroxy-3-methylbut-2-enyl-diphosphate synthase: ispG (Pcatena_08190). Alternatively: 1-Hydroxy-2-methyl-2-butenyl 4-diphosphate + H2O + Oxidized flavodoxin <=> 2-C-Methyl-D-erythritol 2,4-cyclodiphosphate + Reduced flavodoxin (R10859, EC 1.17.7.3). Catalysed by (E)-4-hydroxy-3-methylbut-2-enyl-diphosphate synthase: ispG.
Step 7: 1-Hydroxy-2-methyl-2-butenyl 4-diphosphate <=> Isopentenyl diphosphate. 1-Hydroxy-2-methyl-2-butenyl 4-diphosphate + 2 Reduced ferredoxin + 2 H+ <=> Isopentenyl diphosphate + 2 Oxidized ferredoxin + H2O (R05884, EC 1.17.7.4). Catalysed by 4-hydroxy-3-methylbut-2-en-1-yl diphosphate reductase: ispH (Pcatena_08050).
Step 8: Isopentenyl diphosphate <=> Dimethylallyl diphosphate. Reaction R01123. No gene is listed for this step.

Lysine biosynthesis, DAP aminotransferase pathway, aspartate => lysine (module M00527, partly present)
Step 1: L-Aspartate <=> 4-Phospho-L-aspartate. Reaction R00480 (lysC), as in step 1 of module M00018.
Step 2: 4-Phospho-L-aspartate <=> L-Aspartate 4-semialdehyde. Reaction R02291 (asd), as in step 2 of module M00018.
Step 3: L-Aspartate 4-semialdehyde <=> (2S,4S)-4-Hydroxy-2,3,4,5-tetrahydrodipicolinate. L-Aspartate 4-semialdehyde + Pyruvate <=> (2S,4S)-4-Hydroxy-2,3,4,5-tetrahydrodipicolinate + H2O (R10147, EC 4.3.3.7). Catalysed by 4-hydroxy-tetrahydrodipicolinate synthase: dapA_1 (Pcatena_00870).
Step 4: (2S,4S)-4-Hydroxy-2,3,4,5-tetrahydrodipicolinate <=> 2,3,4,5-Tetrahydrodipicolinate. 2,3,4,5-Tetrahydrodipicolinate + NAD+ + H2O <=> (2S,4S)-4-Hydroxy-2,3,4,5-tetrahydrodipicolinate + NADH + H+ (R04198, EC 1.17.1.8). Catalysed by 4-hydroxy-tetrahydrodipicolinate reductase: dapB (Pcatena_00880). Alternatively: 2,3,4,5-Tetrahydrodipicolinate + NADP+ + H2O <=> (2S,4S)-4-Hydroxy-2,3,4,5-tetrahydrodipicolinate + NADPH + H+ (R04199, EC 1.17.1.8). Catalysed by 4-hydroxy-tetrahydrodipicolinate reductase: dapB.
Step 5: 2,3,4,5-Tetrahydrodipicolinate <=> LL-2,6-Diaminoheptanedioate. Reaction R07613. No gene is listed for this step.
Step 6: LL-2,6-Diaminoheptanedioate <=> meso-2,6-Diaminoheptanedioate. Reaction R02735. No gene is listed for this step.
Step 7: meso-2,6-Diaminoheptanedioate <=> L-Lysine. meso-2,6-Diaminoheptanedioate <=> L-Lysine + CO2 (R00451, EC 4.1.1.20). Catalysed by diaminopimelate decarboxylase: lysA (Pcatena_00860).

Shikimate pathway, phosphoenolpyruvate + erythrose-4P => chorismate (module M00022, partly present)
Step 1: Phosphoenolpyruvate + D-Erythrose 4-phosphate <=> 2-Dehydro-3-deoxy-D-arabino-heptonate 7-phosphate. Phosphoenolpyruvate + D-Erythrose 4-phosphate + H2O <=> 2-Dehydro-3-deoxy-D-arabino-heptonate 7-phosphate + Orthophosphate (R01826, EC 2.5.1.54). Catalysed by 3-deoxy-7-phosphoheptulonate synthase: aroG_1 (Pcatena_06530); 3-deoxy-7-phosphoheptulonate synthase: aroG_2 (Pcatena_08660).
Step 2: 2-Dehydro-3-deoxy-D-arabino-heptonate 7-phosphate <=> 3-Dehydroquinate. 2-Dehydro-3-deoxy-D-arabino-heptonate 7-phosphate <=> 3-Dehydroquinate + Orthophosphate (R03083, EC 4.2.3.4). Catalysed by 3-dehydroquinate synthase: aroB (Pcatena_08680).
Step 3: 3-Dehydroquinate <=> 3-Dehydroshikimate. 3-Dehydroquinate <=> 3-Dehydroshikimate + H2O (R03084, EC 4.2.1.10). Catalysed by 3-dehydroquinate dehydratase II: Pcatena_08730.
Step 4: 3-Dehydroshikimate <=> Shikimate. Reaction R02413. No gene is listed for this step.
Step 5: Shikimate <=> Shikimate 3-phosphate. ATP + Shikimate <=> ADP + Shikimate 3-phosphate (R02412, EC 2.7.1.71). Catalysed by shikimate kinase: aroK (Pcatena_09360).
Step 6: Shikimate 3-phosphate <=> 5-O-(1-Carboxyvinyl)-3-phosphoshikimate. Phosphoenolpyruvate + Shikimate 3-phosphate <=> Orthophosphate + 5-O-(1-Carboxyvinyl)-3-phosphoshikimate (R03460, EC 2.5.1.19). Catalysed by 3-phosphoshikimate 1-carboxyvinyltransferase: aroA (Pcatena_08690).
Step 7: 5-O-(1-Carboxyvinyl)-3-phosphoshikimate <=> Chorismate. 5-O-(1-Carboxyvinyl)-3-phosphoshikimate <=> Chorismate + Orthophosphate (R01714, EC 4.2.3.5). Catalysed by chorismate synthase: aroC (Pcatena_08700).

Ornithine-ammonia cycle (module M00978, partly present)
Step 1: Ammonia <=> L-Glutamine. ATP + L-Glutamate + Ammonia <=> ADP + Orthophosphate + L-Glutamine (R00253, EC 6.3.1.2). Catalysed by glutamine synthetase: glnA (Pcatena_03500), Pcatena_05730.
Step 2: L-Glutamine <=> Carbamoyl phosphate. 2 ATP + L-Glutamine + HCO3- + H2O <=> 2 ADP + Orthophosphate + L-Glutamate + Carbamoyl phosphate (R00575, EC 6.3.5.5). Catalysed by carbamoyl-phosphate synthase large subunit: carB (Pcatena_05620); carbamoyl-phosphate synthase small subunit: carA (Pcatena_05610).
Step 3: Carbamoyl phosphate <=> L-Citrulline. Carbamoyl phosphate + L-Ornithine <=> Orthophosphate + L-Citrulline (R01398, EC 2.1.3.3). Catalysed by ornithine carbamoyltransferase: argF (Pcatena_05520).
Step 4: L-Citrulline <=> N-(L-Arginino)succinate. ATP + L-Citrulline + L-Aspartate <=> AMP + Diphosphate + N-(L-Arginino)succinate (R01954, EC 6.3.4.5). Catalysed by argininosuccinate synthase: argG (Pcatena_11960).
Step 5: N-(L-Arginino)succinate <=> L-Arginine. N-(L-Arginino)succinate <=> Fumarate + L-Arginine (R01086, EC 4.3.2.1). Catalysed by argininosuccinate lyase: argH (Pcatena_03250).
Step 6: L-Arginine <=> CO2 + Ammonia. Reaction R13308. No gene is listed for this step.

C10-C20 isoprenoid biosynthesis, bacteria (module M00364, partly present)
Step 1: Dimethylallyl diphosphate + Isopentenyl diphosphate <=> Geranyl diphosphate. Dimethylallyl diphosphate + Isopentenyl diphosphate <=> Diphosphate + Geranyl diphosphate (R01658, EC 2.5.1.1). Catalysed by geranylgeranyl diphosphate synthase, type I: Pcatena_13250.
Step 2: Geranyl diphosphate + Isopentenyl diphosphate <=> trans,trans-Farnesyl diphosphate. Geranyl diphosphate + Isopentenyl diphosphate <=> Diphosphate + trans,trans-Farnesyl diphosphate (R02003, EC 2.5.1.10). Catalysed by geranylgeranyl diphosphate synthase, type I: Pcatena_13250.
Step 3: trans,trans-Farnesyl diphosphate + Isopentenyl diphosphate <=> Geranylgeranyl diphosphate. trans,trans-Farnesyl diphosphate + Isopentenyl diphosphate <=> Diphosphate + Geranylgeranyl diphosphate (R02061, EC 2.5.1.29). Catalysed by geranylgeranyl diphosphate synthase, type I: Pcatena_13250.

Trehalose biosynthesis, D-glucose-1P => trehalose (module M00565, partly present)
Step 1: D-Glucose 1-phosphate <=> ADP-glucose. ATP + D-Glucose 1-phosphate <=> Diphosphate + ADP-glucose (R00948, EC 2.7.7.27). Catalysed by glucose-1-phosphate adenylyltransferase: glgC_1 (Pcatena_01500), glgC_2 (Pcatena_01510).
Step 2: ADP-glucose <=> Amylose. ADP-glucose + Amylose <=> ADP + Amylose (R02421, EC 2.4.1.21). Catalysed by starch synthase: glgA (Pcatena_01520).
Step 3: Amylose <=> Starch (R02110, EC 2.4.1.18). Catalysed by 1,4-alpha-glucan branching enzyme: glgB (Pcatena_01480).
Step 4: Starch <=> Maltodextrin. Reaction R11261. No gene is listed for this step.
Step 5: Maltodextrin <=> 1-alpha-D-[(1->4)-alpha-D-Glucosyl](n-1)-alpha-D-glucopyranoside. Reaction R01824. No gene is listed for this step.
Step 6: 1-alpha-D-[(1->4)-alpha-D-Glucosyl](n-1)-alpha-D-glucopyranoside <=> alpha,alpha-Trehalose. Reaction R11256. No gene is listed for this step.

Further reactions
(R)-2,3-Dihydroxy-3-methylbutanoate <=> 3-Methyl-2-oxobutanoic acid. (R)-2,3-Dihydroxy-3-methylbutanoate <=> 3-Methyl-2-oxobutanoic acid + H2O (R04441, EC 4.2.1.9). Catalysed by dihydroxy-acid dehydratase: ilvD (Pcatena_12390).
(R)-2,3-Dihydroxy-3-methylpentanoate <=> (S)-3-Methyl-2-oxopentanoic acid. (R)-2,3-Dihydroxy-3-methylpentanoate <=> (S)-3-Methyl-2-oxopentanoic acid + H2O (R05070, EC 4.2.1.9). Catalysed by dihydroxy-acid dehydratase: ilvD.
(S)-3-Methyl-2-oxopentanoic acid <=> L-Isoleucine. L-Isoleucine + 2-Oxoglutarate <=> (S)-3-Methyl-2-oxopentanoic acid + L-Glutamate (R02199, EC 2.6.1.42). Catalysed by branched-chain amino acid aminotransferase: ilvE.
L-Glutamate <=> L-Glutamyl-tRNA(Glu). tRNA(Glu) + L-Glutamate + ATP <=> L-Glutamyl-tRNA(Glu) + Diphosphate + AMP (R05578, EC 6.1.1.17). Catalysed by glutamyl-tRNA synthetase: gltX2 (Pcatena_01010).
2-Phosphoglycolate <=> Glycolate. 2-Phosphoglycolate + H2O <=> Glycolate + Orthophosphate (R01334, EC 3.1.3.18). Catalysed by phosphoglycolate phosphatase: gph (Pcatena_10610).
Riboflavin <=> FMN. ATP + Riboflavin <=> ADP + FMN (R00549, EC 2.7.1.26). Catalysed by riboflavin kinase / FMN adenylyltransferase: ribF (Pcatena_07200).
FMN <=> FAD. ATP + FMN <=> Diphosphate + FAD (R00161, EC 2.7.7.2). Catalysed by riboflavin kinase / FMN adenylyltransferase: ribF.
D-Fructose 6-phosphate <=> D-Mannose 6-phosphate. D-Mannose 6-phosphate <=> D-Fructose 6-phosphate (R00772, EC 5.3.1.8). Catalysed by mannose-6-phosphate isomerase: manA_1 (Pcatena_00390), manA_2 (Pcatena_00450), manA_3 (Pcatena_06920), manA_4 (Pcatena_14180).
Anthraniloyl-CoA <=> 2-Methylquinolin-4-ol. Anthraniloyl-CoA + 2 Malonyl-CoA <=> 2-Methylquinolin-4-ol + 3 CO2 + 3 CoA (R12049, EC 2.3.1.-). Catalysed by acyl carrier protein: acpP (Pcatena_14970).
L-Methionine <=> S-Adenosyl-L-methionine. Orthophosphate + Diphosphate + S-Adenosyl-L-methionine <=> ATP + L-Methionine + H2O (R00177, EC 2.5.1.6). Catalysed by S-adenosylmethionine synthetase: metK (Pcatena_09220).
Acetyl-CoA + Oxaloacetate <=> Citrate. Citrate + CoA <=> Acetyl-CoA + H2O + Oxaloacetate (R00351, EC 2.3.3.5). Catalysed by 2-methylcitrate synthase: gltA (Pcatena_03170).
Citrate <=> cis-Aconitate. Citrate <=> cis-Aconitate + H2O (R01325, EC 4.2.1.3). Catalysed by aconitate hydratase A / 2-methylisocitrate dehydratase: acnA (Pcatena_08640).
cis-Aconitate <=> Isocitrate. Isocitrate <=> cis-Aconitate + H2O (R01900, EC 4.2.1.3). Catalysed by aconitate hydratase A / 2-methylisocitrate dehydratase: acnA.
Chorismate <=> Prephenate (R01715, EC 5.4.99.5). Catalysed by chorismate mutase / prephenate dehydratase: Pcatena_08710.
Prephenate <=> Phenylpyruvate. Prephenate <=> Phenylpyruvate + H2O + CO2 (R01373, EC 4.2.1.51). Catalysed by chorismate mutase / prephenate dehydratase: Pcatena_08710.
Phenylpyruvate <=> L-Phenylalanine. L-Phenylalanine + 2-Oxoglutarate <=> Phenylpyruvate + L-Glutamate (R00694, EC 2.6.1.1). Catalysed by aspartate aminotransferase: yhdR (Pcatena_15420).
L-Arogenate <=> L-Phenylalanine. L-Arogenate <=> L-Phenylalanine + H2O + CO2 (R00691, EC 4.2.1.51). Catalysed by chorismate mutase / prephenate dehydratase: Pcatena_08710.
trans,trans-Farnesyl diphosphate <=> di-trans,poly-cis-Undecaprenyl diphosphate. trans,trans-Farnesyl diphosphate + 8 Isopentenyl diphosphate <=> di-trans,poly-cis-Undecaprenyl diphosphate + 8 Diphosphate (R06447, EC 2.5.1.31). Catalysed by undecaprenyl diphosphate synthase: uppS (Pcatena_08230).
Acetaldehyde <=> Acetate. Acetaldehyde + NAD+ + H2O <=> Acetate + NADH + H+ (R00710, EC 1.2.1.3). Catalysed by aldehyde dehydrogenase (NAD+): aldA (Pcatena_13950).
Malonyl-CoA <=> Dodecanoyl-[acyl-carrier protein]. Malonyl-CoA + Acetyl-CoA <=> Dodecanoyl-[acyl-carrier protein] (R11671). Catalysed by 3-oxoacyl-[acyl-carrier protein] reductase: fabG_8 (Pcatena_12490).
L-Aspartate <=> Oxaloacetate. L-Aspartate + 2-Oxoglutarate <=> Oxaloacetate + L-Glutamate (R00355, EC 2.6.1.1). Catalysed by aspartate aminotransferase: yhdR.
Oxaloacetate <=> Phosphoenolpyruvate. ATP + Oxaloacetate <=> ADP + Phosphoenolpyruvate + CO2 (R00341, EC 4.1.1.49). Catalysed by phosphoenolpyruvate carboxykinase (ATP): pckA (Pcatena_06990).
Pyruvate <=> Phosphoenolpyruvate. ATP + Pyruvate <=> ADP + Phosphoenolpyruvate (R00200, EC 2.7.1.40). Catalysed by pyruvate kinase: pykF (Pcatena_12700).
Pyruvate <=> Acetyl-CoA. 2 Reduced ferredoxin + Acetyl-CoA + CO2 + 2 H+ <=> 2 Oxidized ferredoxin + Pyruvate + CoA (R01196, EC 1.2.7.1). Catalysed by pyruvate-ferredoxin/flavodoxin oxidoreductase: porABG (Pcatena_01120).
L-Tyrosine <=> 3-(4-Hydroxyphenyl)pyruvate. L-Tyrosine + 2-Oxoglutarate <=> 3-(4-Hydroxyphenyl)pyruvate + L-Glutamate (R00734, EC 2.6.1.1). Catalysed by aspartate aminotransferase: yhdR.
Dimethylallyl diphosphate <=> tRNA containing 6-isopentenyladenosine. Dimethylallyl diphosphate + tRNA adenine <=> Diphosphate + tRNA containing 6-isopentenyladenosine (R01122, EC 2.5.1.75). Catalysed by tRNA dimethylallyltransferase: miaA (Pcatena_07780).
